modelSCE_PH20 (edkerk/pcSecYeastSpecies): Reactions with no subsystem (part 26 of 132)
Organism: Saccharomyces cerevisiae S288C
21264 reactions and 874 genes.

reaction | equation | compartment | EC | gene rule | PMID
YBR192W_degradation_misfolding_m: YBR192W Misfolding | YBR192W_misfolding -> YBR192W_subunit | mitochondrion | - | - | -
YBR199W_misfold_ERAD_sec_Kar2p_complex: YBR199W ERAD misfold sec Kar2p complex | 12 H2O + 12 ATP + YBR199W -> 12 H+ + 12 phosphate + 12 ADP + YBR199W_misf | endoplasmic reticulum | - | - | -
YBR199W_ERAD2B | YBR199W_misf -> YBR199W_misf_G1 | endoplasmic reticulum | - | - | -
YBR199W_ERAD3B: YBR199W_ER no real function3 | YBR199W_misf_G1 -> YBR199W_misf_G2 | endoplasmic reticulum | - | - | -
YBR199W_ERAD4B: YBR199W_ER no real function4 | YBR199W_misf_G2 -> YBR199W_misf_G3 | endoplasmic reticulum | - | - | -
YBR199W_ERAD5B: YBR199W_GPImisfoldII | YBR199W_misf_G3 -> YBR199W_misf_G4 | endoplasmic reticulum | - | - | -
YBR199W_ERADL_sec_Cue1p_Ubc6p_Ubc7p_Yos9p_Hrd1p_Hrd3p_Der1p_Usa1p_complex: YBR199W_Survaliancecplx formation of misfoled protein_Yos9p_Hrd3p_Hrd1p_Usa1p_Der1p | YBR199W_misf_G4 -> YBR199W_misf_G5 | endoplasmic reticulum | - | - | -
YBR199W_cycle_accumulation | YBR199W_misf -> YBR199W_misf2 | endoplasmic reticulum | - | - | -
YBR199W_cycle_accumulation_sec_acc_Kar2p_complex: YBR199W cycle accumulation sec acc kar2p complex | 120 H2O + 120 ATP + YBR199W_misf2 -> 120 H+ + 120 phosphate + 120 ADP + YBR199W_misfolding_acc | endoplasmic reticulum | - | - | -
YBR199W_ERAD7C_sec_Dsk2p_Rad23p_Uba1p_complex: YBR199W ERAD sec Dsk2p Rad23p Uba1p complex | YBR199W_misf_G6 -> YBR199W_misfolding | cytoplasm | - | - | -
YBR199W_degradation_misfolding_c | YBR199W_misfolding -> YBR199W_subunit | cytoplasm | - | - | -
r_YBR199W_subunit_degradation | 575 H2O + 575 ATP + YBR199W_subunit -> 575 H+ + 575 phosphate + 41 L-glutamate + 11 L-methionine + 19 L-alanine + 15 L-glutamine + 575 ADP + 36 L-aspartate + 17 L-glycine + 15 L-arginine + 31 L-asparagine + 31 L-serine + 8 L-cysteine + 11 L-histidine + 19 L-isoleucine + 21 L-proline + 21 L-threonine + 9 L-tryptophan + 32 L-tyrosine + 36 L-leucine + 27 L-lysine + 23 L-phenylalanine + 21 L-valine | cytoplasm | - | - | -
YBR199W_COPII_TransM_ERGL1B_sec_Sec12p_Sar1p_Sec23p_Sec24p_Bet1p_Bos1p_complex: YBR199W_COPII_TransM_ERGL1B_sec_Sec12p_Sar1p_Sec23p_Sec24p_Bet1p_Bos1p_complex Pre budding complex forming for soluble proteins | H2O + GTP + YBR199W -> H+ + phosphate + GDP + YBR199W_COP_coated | endoplasmic reticulum | - | - | -
YBR199W_Mature: YBR199W Mature | YBR199W -> YBR199W_mature | Golgi | - | - | -
YBR204C_folding_lp: YBR204C folding into lp | YBR204C_peptide -> YBR204C_folding | lipid particle | - | - | -
YBR204C_misfold_lp: YBR204C Misfolding | YBR204C_folding -> YBR204C_misfolding | lipid particle | - | - | -
YBR204C_degradation_misfolding_lp: YBR204C Misfolding | YBR204C_misfolding -> YBR204C_subunit | lipid particle | - | - | -
YBR221C_folding_m: YBR221C folding into m | YBR221C_peptide -> YBR221C_folding | mitochondrion | - | - | -
YBR221C_misfold_m: YBR221C Misfolding | YBR221C_folding -> YBR221C_misfolding | mitochondrion | - | - | -
YBR221C_degradation_misfolding_m: YBR221C Misfolding | YBR221C_misfolding -> YBR221C_subunit | mitochondrion | - | - | -
YBR229C_degradation_misfolding_c | YBR229C_misfolding -> YBR229C_subunit | cytoplasm | - | - | -
r_YBR229C_subunit_degradation | 1211 H2O + 1211 ATP + YBR229C_subunit -> 1211 H+ + 1211 phosphate + 56 L-glutamate + 24 L-methionine + 42 L-alanine + 25 L-glutamine + 1211 ADP + 61 L-aspartate + 42 L-glycine + 34 L-arginine + 64 L-asparagine + 72 L-serine + 5 L-cysteine + 34 L-histidine + 77 L-isoleucine + 50 L-proline + 56 L-threonine + 19 L-tryptophan + 39 L-tyrosine + 72 L-leucine + 56 L-lysine + 60 L-phenylalanine + 45 L-valine | cytoplasm | - | - | -
YBR229C_GLNG_Golgi_N_linked_glycosylation_I_sec_Och1p_complex: YBR229C M8 GLNG Golgi N linked glycosylation I sec Och1p complex | 11 GDP-alpha-D-mannose + YBR229C_M8 -> 11 GDP + YBR229C_M8_GNG_G1 | Golgi | - | - | -
YBR229C_GLNG_Golgi_N_linked_glycosylation_II_sec_MPOLI_complex: YBR229C M8 GLNG Golgi N linked glycosylation II sec MPOLI complex | 99 GDP-alpha-D-mannose + YBR229C_M8_GNG_G1 -> 99 GDP + YBR229C_M8_GNG_G2 | Golgi | - | - | -
YBR229C_GLNG_Golgi_N_linked_glycosylation_III_sec_MPoLII_complex: YBR229C M8 GLNG Golgi N linked glycosylation III sec MPoLII complex | 330 GDP-alpha-D-mannose + YBR229C_M8_GNG_G2 -> 330 GDP + YBR229C_M8_GNG_G3 | Golgi | - | - | -
YBR229C_GLNG_Golgi_N_linked_glycosylation_II_sec_Mnn1p_Mnn2p_Mnn5p_complex: YBR229C M8 GLNG Golgi N linked glycosylation II sec Mnn1p Mnn2p Mnn5p complex | 11 GDP-alpha-D-mannose + YBR229C_M8_GNG_G3 -> 11 GDP + YBR229C_M8_GNG_G4 | Golgi | - | - | -
YBR229C_Mature: YBR229C_M8_GNG_G4 Mature | YBR229C_M8_GNG_G4 -> YBR229C_M8_GNG_G4_mature | Golgi | - | - | -
YBR229C_GLER3_Final_demand: YBR229C_M8_GNG_G4_mature_GLER3_final demand | YBR229C_mature -> YBR229C_folding | endoplasmic reticulum | - | - | -
sec_Rot2p_complex_formation | YBR229C_folding -> sec_Rot2p_complex | endoplasmic reticulum | - | - | -
YBR235W_misfold_ERAD_sec_Kar2p_complex: YBR235W ERAD misfold sec Kar2p complex | 28 H2O + 28 ATP + YBR235W -> 28 H+ + 28 phosphate + 28 ADP + YBR235W_misf | endoplasmic reticulum | - | - | -
YBR235W_ERAD2B | YBR235W_misf -> YBR235W_misf_G1 | endoplasmic reticulum | - | - | -
YBR235W_ERAD3B: YBR235W_ER no real function3 | YBR235W_misf_G1 -> YBR235W_misf_G2 | endoplasmic reticulum | - | - | -
YBR235W_ERAD4B: YBR235W_ER no real function4 | YBR235W_misf_G2 -> YBR235W_misf_G3 | endoplasmic reticulum | - | - | -
YBR235W_ERAD5B: YBR235W_GPImisfoldII | YBR235W_misf_G3 -> YBR235W_misf_G4 | endoplasmic reticulum | - | - | -
YBR235W_ERADL_sec_Cue1p_Ubc6p_Ubc7p_Yos9p_Hrd1p_Hrd3p_Der1p_Usa1p_complex: YBR235W_Survaliancecplx formation of misfoled protein_Yos9p_Hrd3p_Hrd1p_Usa1p_Der1p | YBR235W_misf_G4 -> YBR235W_misf_G5 | endoplasmic reticulum | - | - | -
YBR235W_cycle_accumulation | YBR235W_misf -> YBR235W_misf2 | endoplasmic reticulum | - | - | -
YBR235W_cycle_accumulation_sec_acc_Kar2p_complex: YBR235W cycle accumulation sec acc kar2p complex | 280 H2O + 280 ATP + YBR235W_misf2 -> 280 H+ + 280 phosphate + 280 ADP + YBR235W_misfolding_acc | endoplasmic reticulum | - | - | -
YBR235W_ERAD7C_sec_Dsk2p_Rad23p_Uba1p_complex: YBR235W ERAD sec Dsk2p Rad23p Uba1p complex | YBR235W_misf_G6 -> YBR235W_misfolding | cytoplasm | - | - | -
YBR235W_degradation_misfolding_c | YBR235W_misfolding -> YBR235W_subunit | cytoplasm | - | - | -
r_YBR235W_subunit_degradation | 1456 H2O + 1456 ATP + YBR235W_subunit -> 1456 H+ + 1456 phosphate + 39 L-glutamate + 28 L-methionine + 64 L-alanine + 48 L-glutamine + 1456 ADP + 49 L-aspartate + 75 L-glycine + 44 L-arginine + 52 L-asparagine + 99 L-serine + 16 L-cysteine + 17 L-histidine + 83 L-isoleucine + 57 L-proline + 82 L-threonine + 15 L-tryptophan + 31 L-tyrosine + 127 L-leucine + 56 L-lysine + 62 L-phenylalanine + 77 L-valine | cytoplasm | - | - | -
YBR235W_COPII_TransM_ERGL1B_sec_Sec12p_Sar1p_Sec23p_Sec24p_Bet1p_Bos1p_complex: YBR235W_COPII_TransM_ERGL1B_sec_Sec12p_Sar1p_Sec23p_Sec24p_Bet1p_Bos1p_complex Pre budding complex forming for soluble proteins | H2O + GTP + YBR235W -> H+ + phosphate + GDP + YBR235W_COP_coated | endoplasmic reticulum | - | - | -
YBR235W_Mature: YBR235W Mature | YBR235W -> YBR235W_mature | Golgi | - | - | -
YBR241C_degradation_misfolding_c | YBR241C_misfolding -> YBR241C_subunit | cytoplasm | - | - | -
r_YBR241C_subunit_degradation | 607 H2O + 607 ATP + YBR241C_subunit -> 607 H+ + 607 phosphate + 16 L-glutamate + 11 L-methionine + 43 L-alanine + 19 L-glutamine + 607 ADP + 12 L-aspartate + 40 L-glycine + 14 L-arginine + 15 L-asparagine + 41 L-serine + 8 L-cysteine + 9 L-histidine + 40 L-isoleucine + 17 L-proline + 28 L-threonine + 11 L-tryptophan + 24 L-tyrosine + 49 L-leucine + 13 L-lysine + 25 L-phenylalanine + 33 L-valine | cytoplasm | - | - | -
YBR241C_GLNG_Golgi_N_linked_glycosylation_I_sec_Och1p_complex: YBR241C M8 GLNG Golgi N linked glycosylation I sec Och1p complex | GDP-alpha-D-mannose + YBR241C_M8 -> GDP + YBR241C_M8_GNG_G1 | Golgi | - | - | -
YBR241C_GLNG_Golgi_N_linked_glycosylation_II_sec_MPOLI_complex: YBR241C M8 GLNG Golgi N linked glycosylation II sec MPOLI complex | 9 GDP-alpha-D-mannose + YBR241C_M8_GNG_G1 -> 9 GDP + YBR241C_M8_GNG_G2 | Golgi | - | - | -
YBR241C_GLNG_Golgi_N_linked_glycosylation_III_sec_MPoLII_complex: YBR241C M8 GLNG Golgi N linked glycosylation III sec MPoLII complex | 30 GDP-alpha-D-mannose + YBR241C_M8_GNG_G2 -> 30 GDP + YBR241C_M8_GNG_G3 | Golgi | - | - | -
YBR241C_GLNG_Golgi_N_linked_glycosylation_II_sec_Mnn1p_Mnn2p_Mnn5p_complex: YBR241C M8 GLNG Golgi N linked glycosylation II sec Mnn1p Mnn2p Mnn5p complex | GDP-alpha-D-mannose + YBR241C_M8_GNG_G3 -> GDP + YBR241C_M8_GNG_G4 | Golgi | - | - | -
YBR241C_Mature: YBR241C_M8_GNG_G4 Mature | YBR241C_M8_GNG_G4 -> YBR241C_M8_GNG_G4_mature | Golgi | - | - | -
YBR243C_misfold_ERAD_sec_Kar2p_complex: YBR243C ERAD misfold sec Kar2p complex | 11 H2O + 11 ATP + YBR243C -> 11 H+ + 11 phosphate + 11 ADP + YBR243C_misf | endoplasmic reticulum | - | - | -
YBR243C_ERAD2B | YBR243C_misf -> YBR243C_misf_G1 | endoplasmic reticulum | - | - | -
YBR243C_ERAD3B: YBR243C_ER no real function3 | YBR243C_misf_G1 -> YBR243C_misf_G2 | endoplasmic reticulum | - | - | -
YBR243C_ERAD4B: YBR243C_ER no real function4 | YBR243C_misf_G2 -> YBR243C_misf_G3 | endoplasmic reticulum | - | - | -
YBR243C_ERAD5B: YBR243C_GPImisfoldII | YBR243C_misf_G3 -> YBR243C_misf_G4 | endoplasmic reticulum | - | - | -
YBR243C_ERADM_sec_Cue1p_Ubc6p_Ubc7p_Hrd1p_Hrd3p_Der1p_complex: YBR243C sec Cue1p Ubc6p Ubc7p Hrd1p Hrd3p Der1p complex | YBR243C_misf_G4 -> YBR243C_misf_G5 | endoplasmic reticulum | - | - | -
YBR243C_ERADM2_sec_Cue1p_Ubc6p_Ubc7p_Doa10p_complex | YBR243C_misf_G4 -> YBR243C_misf_G5 | endoplasmic reticulum | - | - | -
YBR243C_cycle_accumulation | YBR243C_misf -> YBR243C_misf2 | endoplasmic reticulum | - | - | -
YBR243C_cycle_accumulation_sec_acc_Kar2p_complex: YBR243C cycle accumulation sec acc kar2p complex | 110 H2O + 110 ATP + YBR243C_misf2 -> 110 H+ + 110 phosphate + 110 ADP + YBR243C_misfolding_acc | endoplasmic reticulum | - | - | -
YBR243C_ERAD7C_sec_Dsk2p_Rad23p_Uba1p_complex: YBR243C ERAD sec Dsk2p Rad23p Uba1p complex | YBR243C_misf_G6 -> YBR243C_misfolding | cytoplasm | - | - | -
YBR243C_degradation_misfolding_c | YBR243C_misfolding -> YBR243C_subunit | cytoplasm | - | - | -
r_YBR243C_subunit_degradation | 555 H2O + 555 ATP + YBR243C_subunit -> 555 H+ + 555 phosphate + 13 L-glutamate + 15 L-methionine + 28 L-alanine + 4 L-glutamine + 555 ADP + 18 L-aspartate + 31 L-glycine + 15 L-arginine + 17 L-asparagine + 22 L-serine + 9 L-cysteine + 10 L-histidine + 39 L-isoleucine + 25 L-proline + 16 L-threonine + 8 L-tryptophan + 17 L-tyrosine + 60 L-leucine + 20 L-lysine + 30 L-phenylalanine + 31 L-valine | cytoplasm | - | - | -
YBR243C_COPII_TransM_ERGL1B_sec_Sec12p_Sar1p_Sec23p_Sec24p_Bet1p_Bos1p_complex: YBR243C_COPII_TransM_ERGL1B_sec_Sec12p_Sar1p_Sec23p_Sec24p_Bet1p_Bos1p_complex Pre budding complex forming for soluble proteins | H2O + GTP + YBR243C -> H+ + phosphate + GDP + YBR243C_COP_coated | endoplasmic reticulum | - | - | -
YBR243C_Mature: YBR243C Mature | YBR243C -> YBR243C_mature | Golgi | - | - | -
YBR244W_folding_n: YBR244W folding into n | YBR244W_peptide -> YBR244W_folding | nucleus | - | - | -
YBR244W_misfold_n: YBR244W Misfolding | YBR244W_folding -> YBR244W_misfolding | nucleus | - | - | -
YBR244W_degradation_misfolding_n: YBR244W Misfolding | YBR244W_misfolding -> YBR244W_subunit | nucleus | - | - | -
YBR249C_folding_n: YBR249C folding into n | YBR249C_peptide -> YBR249C_folding | nucleus | - | - | -
YBR249C_misfold_n: YBR249C Misfolding | YBR249C_folding -> YBR249C_misfolding | nucleus | - | - | -
YBR249C_degradation_misfolding_n: YBR249C Misfolding | YBR249C_misfolding -> YBR249C_subunit | nucleus | - | - | -
YBR252W_folding_n: YBR252W folding into n | YBR252W_peptide -> YBR252W_folding | nucleus | - | - | -
YBR252W_misfold_n: YBR252W Misfolding | YBR252W_folding -> YBR252W_misfolding | nucleus | - | - | -
YBR252W_degradation_misfolding_n: YBR252W Misfolding | YBR252W_misfolding -> YBR252W_subunit | nucleus | - | - | -
YBR263W_folding_m: YBR263W folding into m | YBR263W_peptide -> YBR263W_folding | mitochondrion | - | - | -
YBR263W_misfold_m: YBR263W Misfolding | YBR263W_folding -> YBR263W_misfolding | mitochondrion | - | - | -
YBR263W_degradation_misfolding_m: YBR263W Misfolding | YBR263W_misfolding -> YBR263W_subunit | mitochondrion | - | - | -
YBR265W_misfold_ERAD_sec_Kar2p_complex: YBR265W ERAD misfold sec Kar2p complex | 8 H2O + 8 ATP + YBR265W -> 8 H+ + 8 phosphate + 8 ADP + YBR265W_misf | endoplasmic reticulum | - | - | -
YBR265W_ERAD2B | YBR265W_misf -> YBR265W_misf_G1 | endoplasmic reticulum | - | - | -
YBR265W_ERAD3B: YBR265W_ER no real function3 | YBR265W_misf_G1 -> YBR265W_misf_G2 | endoplasmic reticulum | - | - | -
YBR265W_ERAD4B: YBR265W_ER no real function4 | YBR265W_misf_G2 -> YBR265W_misf_G3 | endoplasmic reticulum | - | - | -
YBR265W_ERAD5B: YBR265W_GPImisfoldII | YBR265W_misf_G3 -> YBR265W_misf_G4 | endoplasmic reticulum | - | - | -
YBR265W_ERADM_sec_Cue1p_Ubc6p_Ubc7p_Hrd1p_Hrd3p_Der1p_complex: YBR265W sec Cue1p Ubc6p Ubc7p Hrd1p Hrd3p Der1p complex | YBR265W_misf_G4 -> YBR265W_misf_G5 | endoplasmic reticulum | - | - | -
YBR265W_ERADM2_sec_Cue1p_Ubc6p_Ubc7p_Doa10p_complex | YBR265W_misf_G4 -> YBR265W_misf_G5 | endoplasmic reticulum | - | - | -
YBR265W_cycle_accumulation | YBR265W_misf -> YBR265W_misf2 | endoplasmic reticulum | - | - | -
YBR265W_cycle_accumulation_sec_acc_Kar2p_complex: YBR265W cycle accumulation sec acc kar2p complex | 80 H2O + 80 ATP + YBR265W_misf2 -> 80 H+ + 80 phosphate + 80 ADP + YBR265W_misfolding_acc | endoplasmic reticulum | - | - | -
YBR265W_ERAD7C_sec_Dsk2p_Rad23p_Uba1p_complex: YBR265W ERAD sec Dsk2p Rad23p Uba1p complex | YBR265W_misf_G6 -> YBR265W_misfolding | cytoplasm | - | - | -
YBR265W_degradation_misfolding_c | YBR265W_misfolding -> YBR265W_subunit | cytoplasm | - | - | -
r_YBR265W_subunit_degradation | 416 H2O + 416 ATP + YBR265W_subunit -> 416 H+ + 416 phosphate + 22 L-glutamate + 7 L-methionine + 25 L-alanine + 13 L-glutamine + 416 ADP + 16 L-aspartate + 21 L-glycine + 14 L-arginine + 12 L-asparagine + 17 L-serine + 10 L-cysteine + 6 L-histidine + 22 L-isoleucine + 12 L-proline + 18 L-threonine + 4 L-tryptophan + 12 L-tyrosine + 36 L-leucine + 20 L-lysine + 16 L-phenylalanine + 18 L-valine | cytoplasm | - | - | -
YBR265W_COPII_TransM_ERGL1B_sec_Sec12p_Sar1p_Sec23p_Sec24p_Bet1p_Bos1p_complex: YBR265W_COPII_TransM_ERGL1B_sec_Sec12p_Sar1p_Sec23p_Sec24p_Bet1p_Bos1p_complex Pre budding complex forming for soluble proteins | H2O + GTP + YBR265W -> H+ + phosphate + GDP + YBR265W_COP_coated | endoplasmic reticulum | - | - | -
YBR265W_Mature: YBR265W Mature | YBR265W -> YBR265W_mature | Golgi | - | - | -
YBR291C_folding_m: YBR291C folding into m | YBR291C_peptide -> YBR291C_folding | mitochondrion | - | - | -
YBR291C_misfold_m: YBR291C Misfolding | YBR291C_folding -> YBR291C_misfolding | mitochondrion | - | - | -
YBR291C_degradation_misfolding_m: YBR291C Misfolding | YBR291C_misfolding -> YBR291C_subunit | mitochondrion | - | - | -
YBR293W_degradation_misfolding_c | YBR293W_misfolding -> YBR293W_subunit | cytoplasm | - | - | -
r_YBR293W_subunit_degradation | 588 H2O + 588 ATP + YBR293W_subunit -> 588 H+ + 588 phosphate + 7 L-glutamate + 10 L-methionine + 26 L-alanine + 12 L-glutamine + 588 ADP + 9 L-aspartate + 39 L-glycine + 16 L-arginine + 20 L-asparagine + 54 L-serine + 8 L-cysteine + 3 L-histidine + 46 L-isoleucine + 13 L-proline + 27 L-threonine + 5 L-tryptophan + 13 L-tyrosine + 72 L-leucine + 20 L-lysine + 32 L-phenylalanine + 22 L-valine | cytoplasm | - | - | -
YBR293W_GLNG_Golgi_N_linked_glycosylation_I_sec_Och1p_complex: YBR293W M8 GLNG Golgi N linked glycosylation I sec Och1p complex | GDP-alpha-D-mannose + YBR293W_M8 -> GDP + YBR293W_M8_GNG_G1 | Golgi | - | - | -
YBR293W_GLNG_Golgi_N_linked_glycosylation_II_sec_MPOLI_complex: YBR293W M8 GLNG Golgi N linked glycosylation II sec MPOLI complex | 9 GDP-alpha-D-mannose + YBR293W_M8_GNG_G1 -> 9 GDP + YBR293W_M8_GNG_G2 | Golgi | - | - | -
YBR293W_GLNG_Golgi_N_linked_glycosylation_III_sec_MPoLII_complex: YBR293W M8 GLNG Golgi N linked glycosylation III sec MPoLII complex | 30 GDP-alpha-D-mannose + YBR293W_M8_GNG_G2 -> 30 GDP + YBR293W_M8_GNG_G3 | Golgi | - | - | -
YBR293W_GLNG_Golgi_N_linked_glycosylation_II_sec_Mnn1p_Mnn2p_Mnn5p_complex: YBR293W M8 GLNG Golgi N linked glycosylation II sec Mnn1p Mnn2p Mnn5p complex | GDP-alpha-D-mannose + YBR293W_M8_GNG_G3 -> GDP + YBR293W_M8_GNG_G4 | Golgi | - | - | -
YBR293W_Mature: YBR293W_M8_GNG_G4 Mature | YBR293W_M8_GNG_G4 -> YBR293W_M8_GNG_G4_mature | Golgi | - | - | -
YBR294W_degradation_misfolding_c | YBR294W_misfolding -> YBR294W_subunit | cytoplasm | - | - | -
r_YBR294W_subunit_degradation | 1116 H2O + 1116 ATP + YBR294W_subunit -> 1116 H+ + 1116 phosphate + 43 L-glutamate + 12 L-methionine + 58 L-alanine + 18 L-glutamine + 1116 ADP + 43 L-aspartate + 46 L-glycine + 31 L-arginine + 41 L-asparagine + 81 L-serine + 14 L-cysteine + 15 L-histidine + 63 L-isoleucine + 39 L-proline + 57 L-threonine + 16 L-tryptophan + 38 L-tyrosine + 75 L-leucine + 50 L-lysine + 46 L-phenylalanine + 74 L-valine | cytoplasm | - | - | -
YBR294W_GLNG_Golgi_N_linked_glycosylation_I_sec_Och1p_complex: YBR294W M8 GLNG Golgi N linked glycosylation I sec Och1p complex | 7 GDP-alpha-D-mannose + YBR294W_M8 -> 7 GDP + YBR294W_M8_GNG_G1 | Golgi | - | - | -
YBR294W_GLNG_Golgi_N_linked_glycosylation_II_sec_MPOLI_complex: YBR294W M8 GLNG Golgi N linked glycosylation II sec MPOLI complex | 63 GDP-alpha-D-mannose + YBR294W_M8_GNG_G1 -> 63 GDP + YBR294W_M8_GNG_G2 | Golgi | - | - | -
YBR294W_GLNG_Golgi_N_linked_glycosylation_III_sec_MPoLII_complex: YBR294W M8 GLNG Golgi N linked glycosylation III sec MPoLII complex | 210 GDP-alpha-D-mannose + YBR294W_M8_GNG_G2 -> 210 GDP + YBR294W_M8_GNG_G3 | Golgi | - | - | -
YBR294W_GLNG_Golgi_N_linked_glycosylation_II_sec_Mnn1p_Mnn2p_Mnn5p_complex: YBR294W M8 GLNG Golgi N linked glycosylation II sec Mnn1p Mnn2p Mnn5p complex | 7 GDP-alpha-D-mannose + YBR294W_M8_GNG_G3 -> 7 GDP + YBR294W_M8_GNG_G4 | Golgi | - | - | -
YBR294W_Mature: YBR294W_M8_GNG_G4 Mature | YBR294W_M8_GNG_G4 -> YBR294W_M8_GNG_G4_mature | Golgi | - | - | -
YBR295W_misfold_ERAD_sec_Kar2p_complex: YBR295W ERAD misfold sec Kar2p complex | 30 H2O + 30 ATP + YBR295W -> 30 H+ + 30 phosphate + 30 ADP + YBR295W_misf | endoplasmic reticulum | - | - | -
YBR295W_ERAD2B | YBR295W_misf -> YBR295W_misf_G1 | endoplasmic reticulum | - | - | -
YBR295W_ERAD3B: YBR295W_ER no real function3 | YBR295W_misf_G1 -> YBR295W_misf_G2 | endoplasmic reticulum | - | - | -
YBR295W_ERAD4B: YBR295W_ER no real function4 | YBR295W_misf_G2 -> YBR295W_misf_G3 | endoplasmic reticulum | - | - | -
YBR295W_ERAD5B: YBR295W_GPImisfoldII | YBR295W_misf_G3 -> YBR295W_misf_G4 | endoplasmic reticulum | - | - | -
YBR295W_ERADL_sec_Cue1p_Ubc6p_Ubc7p_Yos9p_Hrd1p_Hrd3p_Der1p_Usa1p_complex: YBR295W_Survaliancecplx formation of misfoled protein_Yos9p_Hrd3p_Hrd1p_Usa1p_Der1p | YBR295W_misf_G4 -> YBR295W_misf_G5 | endoplasmic reticulum | - | - | -
YBR295W_cycle_accumulation | YBR295W_misf -> YBR295W_misf2 | endoplasmic reticulum | - | - | -
YBR295W_cycle_accumulation_sec_acc_Kar2p_complex: YBR295W cycle accumulation sec acc kar2p complex | 300 H2O + 300 ATP + YBR295W_misf2 -> 300 H+ + 300 phosphate + 300 ADP + YBR295W_misfolding_acc | endoplasmic reticulum | - | - | -
YBR295W_ERAD7C_sec_Dsk2p_Rad23p_Uba1p_complex: YBR295W ERAD sec Dsk2p Rad23p Uba1p complex | YBR295W_misf_G6 -> YBR295W_misfolding | cytoplasm | - | - | -
YBR295W_degradation_misfolding_c | YBR295W_misfolding -> YBR295W_subunit | cytoplasm | - | - | -
r_YBR295W_subunit_degradation | 1580 H2O + 1580 ATP + YBR295W_subunit -> 1580 H+ + 1580 phosphate + 76 L-glutamate + 20 L-methionine + 75 L-alanine + 31 L-glutamine + 1580 ADP + 54 L-aspartate + 88 L-glycine + 55 L-arginine + 51 L-asparagine + 136 L-serine + 42 L-cysteine + 29 L-histidine + 95 L-isoleucine + 34 L-proline + 80 L-threonine + 6 L-tryptophan + 24 L-tyrosine + 96 L-leucine + 77 L-lysine + 39 L-phenylalanine + 109 L-valine | cytoplasm | - | - | -
YBR295W_COPII_TransM_ERGL1B_sec_Sec12p_Sar1p_Sec23p_Sec24p_Bet1p_Bos1p_complex: YBR295W_COPII_TransM_ERGL1B_sec_Sec12p_Sar1p_Sec23p_Sec24p_Bet1p_Bos1p_complex Pre budding complex forming for soluble proteins | H2O + GTP + YBR295W -> H+ + phosphate + GDP + YBR295W_COP_coated | endoplasmic reticulum | - | - | -
YBR295W_Mature: YBR295W Mature | YBR295W -> YBR295W_mature | Golgi | - | - | -
YBR296C_misfold_ERAD_sec_Kar2p_complex: YBR296C ERAD misfold sec Kar2p complex | 14 H2O + 14 ATP + YBR296C -> 14 H+ + 14 phosphate + 14 ADP + YBR296C_misf | endoplasmic reticulum | - | - | -
YBR296C_ERAD2B | YBR296C_misf -> YBR296C_misf_G1 | endoplasmic reticulum | - | - | -
YBR296C_ERAD3B: YBR296C_ER no real function3 | YBR296C_misf_G1 -> YBR296C_misf_G2 | endoplasmic reticulum | - | - | -
YBR296C_ERAD4B: YBR296C_ER no real function4 | YBR296C_misf_G2 -> YBR296C_misf_G3 | endoplasmic reticulum | - | - | -
YBR296C_ERAD5B: YBR296C_GPImisfoldII | YBR296C_misf_G3 -> YBR296C_misf_G4 | endoplasmic reticulum | - | - | -
YBR296C_ERADL_sec_Cue1p_Ubc6p_Ubc7p_Yos9p_Hrd1p_Hrd3p_Der1p_Usa1p_complex: YBR296C_Survaliancecplx formation of misfoled protein_Yos9p_Hrd3p_Hrd1p_Usa1p_Der1p | YBR296C_misf_G4 -> YBR296C_misf_G5 | endoplasmic reticulum | - | - | -
YBR296C_cycle_accumulation | YBR296C_misf -> YBR296C_misf2 | endoplasmic reticulum | - | - | -
YBR296C_cycle_accumulation_sec_acc_Kar2p_complex: YBR296C cycle accumulation sec acc kar2p complex | 140 H2O + 140 ATP + YBR296C_misf2 -> 140 H+ + 140 phosphate + 140 ADP + YBR296C_misfolding_acc | endoplasmic reticulum | - | - | -
YBR296C_ERAD7C_sec_Dsk2p_Rad23p_Uba1p_complex: YBR296C ERAD sec Dsk2p Rad23p Uba1p complex | YBR296C_misf_G6 -> YBR296C_misfolding | cytoplasm | - | - | -
YBR296C_degradation_misfolding_c | YBR296C_misfolding -> YBR296C_subunit | cytoplasm | - | - | -
r_YBR296C_subunit_degradation | 718 H2O + 718 ATP + YBR296C_subunit -> 718 H+ + 718 phosphate + 20 L-glutamate + 14 L-methionine + 50 L-alanine + 14 L-glutamine + 718 ADP + 22 L-aspartate + 46 L-glycine + 16 L-arginine + 26 L-asparagine + 48 L-serine + 5 L-cysteine + 6 L-histidine + 51 L-isoleucine + 18 L-proline + 38 L-threonine + 18 L-tryptophan + 18 L-tyrosine + 50 L-leucine + 24 L-lysine + 23 L-phenylalanine + 47 L-valine | cytoplasm | - | - | -
YBR296C_COPII_TransM_ERGL1B_sec_Sec12p_Sar1p_Sec23p_Sec24p_Bet1p_Bos1p_complex: YBR296C_COPII_TransM_ERGL1B_sec_Sec12p_Sar1p_Sec23p_Sec24p_Bet1p_Bos1p_complex Pre budding complex forming for soluble proteins | H2O + GTP + YBR296C -> H+ + phosphate + GDP + YBR296C_COP_coated | endoplasmic reticulum | - | - | -
YBR296C_Mature: YBR296C Mature | YBR296C -> YBR296C_mature | Golgi | - | - | -
YBR298C_misfold_ERAD_sec_Kar2p_complex: YBR298C ERAD misfold sec Kar2p complex | 15 H2O + 15 ATP + YBR298C -> 15 H+ + 15 phosphate + 15 ADP + YBR298C_misf | endoplasmic reticulum | - | - | -
YBR298C_ERAD2B | YBR298C_misf -> YBR298C_misf_G1 | endoplasmic reticulum | - | - | -
YBR298C_ERAD3B: YBR298C_ER no real function3 | YBR298C_misf_G1 -> YBR298C_misf_G2 | endoplasmic reticulum | - | - | -
YBR298C_ERAD4B: YBR298C_ER no real function4 | YBR298C_misf_G2 -> YBR298C_misf_G3 | endoplasmic reticulum | - | - | -
YBR298C_ERAD5B: YBR298C_GPImisfoldII | YBR298C_misf_G3 -> YBR298C_misf_G4 | endoplasmic reticulum | - | - | -
YBR298C_ERADL_sec_Cue1p_Ubc6p_Ubc7p_Yos9p_Hrd1p_Hrd3p_Der1p_Usa1p_complex: YBR298C_Survaliancecplx formation of misfoled protein_Yos9p_Hrd3p_Hrd1p_Usa1p_Der1p | YBR298C_misf_G4 -> YBR298C_misf_G5 | endoplasmic reticulum | - | - | -
YBR298C_cycle_accumulation | YBR298C_misf -> YBR298C_misf2 | endoplasmic reticulum | - | - | -
YBR298C_cycle_accumulation_sec_acc_Kar2p_complex: YBR298C cycle accumulation sec acc kar2p complex | 150 H2O + 150 ATP + YBR298C_misf2 -> 150 H+ + 150 phosphate + 150 ADP + YBR298C_misfolding_acc | endoplasmic reticulum | - | - | -
YBR298C_ERAD7C_sec_Dsk2p_Rad23p_Uba1p_complex: YBR298C ERAD sec Dsk2p Rad23p Uba1p complex | YBR298C_misf_G6 -> YBR298C_misfolding | cytoplasm | - | - | -
YBR298C_degradation_misfolding_c | YBR298C_misfolding -> YBR298C_subunit | cytoplasm | - | - | -
r_YBR298C_subunit_degradation | 798 H2O + 798 ATP + YBR298C_subunit -> 798 H+ + 798 phosphate + 36 L-glutamate + 19 L-methionine + 56 L-alanine + 18 L-glutamine + 798 ADP + 26 L-aspartate + 49 L-glycine + 21 L-arginine + 25 L-asparagine + 44 L-serine + 18 L-cysteine + 3 L-histidine + 40 L-isoleucine + 21 L-proline + 32 L-threonine + 16 L-tryptophan + 26 L-tyrosine + 62 L-leucine + 36 L-lysine + 34 L-phenylalanine + 33 L-valine | cytoplasm | - | - | -
YBR298C_COPII_TransM_ERGL1B_sec_Sec12p_Sar1p_Sec23p_Sec24p_Bet1p_Bos1p_complex: YBR298C_COPII_TransM_ERGL1B_sec_Sec12p_Sar1p_Sec23p_Sec24p_Bet1p_Bos1p_complex Pre budding complex forming for soluble proteins | H2O + GTP + YBR298C -> H+ + phosphate + GDP + YBR298C_COP_coated | endoplasmic reticulum | - | - | -
YBR298C_Mature: YBR298C Mature | YBR298C -> YBR298C_mature | Golgi | - | - | -
YBR299W_misfold_ERAD_sec_Kar2p_complex: YBR299W ERAD misfold sec Kar2p complex | 15 H2O + 15 ATP + YBR299W -> 15 H+ + 15 phosphate + 15 ADP + YBR299W_misf | endoplasmic reticulum | - | - | -
YBR299W_ERAD2B | YBR299W_misf -> YBR299W_misf_G1 | endoplasmic reticulum | - | - | -
YBR299W_ERAD3B: YBR299W_ER no real function3 | YBR299W_misf_G1 -> YBR299W_misf_G2 | endoplasmic reticulum | - | - | -
YBR299W_ERAD4B: YBR299W_ER no real function4 | YBR299W_misf_G2 -> YBR299W_misf_G3 | endoplasmic reticulum | - | - | -
YBR299W_ERAD5B: YBR299W_GPImisfoldII | YBR299W_misf_G3 -> YBR299W_misf_G4 | endoplasmic reticulum | - | - | -
YBR299W_ERADL_sec_Cue1p_Ubc6p_Ubc7p_Yos9p_Hrd1p_Hrd3p_Der1p_Usa1p_complex: YBR299W_Survaliancecplx formation of misfoled protein_Yos9p_Hrd3p_Hrd1p_Usa1p_Der1p | YBR299W_misf_G4 -> YBR299W_misf_G5 | endoplasmic reticulum | - | - | -
YBR299W_cycle_accumulation | YBR299W_misf -> YBR299W_misf2 | endoplasmic reticulum | - | - | -
YBR299W_cycle_accumulation_sec_acc_Kar2p_complex: YBR299W cycle accumulation sec acc kar2p complex | 150 H2O + 150 ATP + YBR299W_misf2 -> 150 H+ + 150 phosphate + 150 ADP + YBR299W_misfolding_acc | endoplasmic reticulum | - | - | -
YBR299W_ERAD7C_sec_Dsk2p_Rad23p_Uba1p_complex: YBR299W ERAD sec Dsk2p Rad23p Uba1p complex | YBR299W_misf_G6 -> YBR299W_misfolding | cytoplasm | - | - | -
YBR299W_degradation_misfolding_c | YBR299W_misfolding -> YBR299W_subunit | cytoplasm | - | - | -
r_YBR299W_subunit_degradation | 759 H2O + 759 ATP + YBR299W_subunit -> 759 H+ + 759 phosphate + 43 L-glutamate + 9 L-methionine + 25 L-alanine + 17 L-glutamine + 759 ADP + 45 L-aspartate + 37 L-glycine + 26 L-arginine + 29 L-asparagine + 44 L-serine + 5 L-cysteine + 14 L-histidine + 35 L-isoleucine + 28 L-proline + 33 L-threonine + 20 L-tryptophan + 26 L-tyrosine + 38 L-leucine + 46 L-lysine + 42 L-phenylalanine + 23 L-valine | cytoplasm | - | - | -
YBR299W_COPII_normal_ERGL1A_sec_Sec12p_Sar1p_Sec23p_Sec24p_Erv29p_Bet1p_Bos1p_complex: YBR299W_s_COPII_normal_ERGL1A_sec_Sec12p_Sar1p_Sec23p_Sec24p_Erv29p_Bet1p_Bos1p_complex Pre budding complex forming for soluble proteins | H2O + GTP + YBR299W -> H+ + phosphate + GDP + YBR299W_COP_coated | endoplasmic reticulum | - | - | -
YBR299W_Mature: YBR299W Mature | YBR299W -> YBR299W_mature | Golgi | - | - | -
YCL004W_folding_m: YCL004W folding into m | YCL004W_peptide -> YCL004W_folding | mitochondrion | - | - | -
YCL004W_misfold_m: YCL004W Misfolding | YCL004W_folding -> YCL004W_misfolding | mitochondrion | - | - | -
YCL004W_degradation_misfolding_m: YCL004W Misfolding | YCL004W_misfolding -> YCL004W_subunit | mitochondrion | - | - | -
YCL005W_A_misfold_ERAD_sec_Kar2p_complex: YCL005W A ERAD misfold sec Kar2p complex | 2 H2O + 2 ATP + YCL005W_A -> 2 H+ + 2 phosphate + 2 ADP + YCL005W_A_misf | endoplasmic reticulum | - | - | -
YCL005W_A_ERAD2B | YCL005W_A_misf -> YCL005W_A_misf_G1 | endoplasmic reticulum | - | - | -
YCL005W_A_ERAD3B: YCL005W_A_ER no real function3 | YCL005W_A_misf_G1 -> YCL005W_A_misf_G2 | endoplasmic reticulum | - | - | -
YCL005W_A_ERAD4B: YCL005W_A_ER no real function4 | YCL005W_A_misf_G2 -> YCL005W_A_misf_G3 | endoplasmic reticulum | - | - | -
YCL005W_A_ERAD5B: YCL005W A GPImisfoldII | YCL005W_A_misf_G3 -> YCL005W_A_misf_G4 | endoplasmic reticulum | - | - | -
YCL005W_A_ERADL_sec_Cue1p_Ubc6p_Ubc7p_Yos9p_Hrd1p_Hrd3p_Der1p_Usa1p_complex: YCL005W_A_Survaliancecplx formation of misfoled protein_Yos9p_Hrd3p_Hrd1p_Usa1p_Der1p | YCL005W_A_misf_G4 -> YCL005W_A_misf_G5 | endoplasmic reticulum | - | - | -
YCL005W_A_cycle_accumulation | YCL005W_A_misf -> YCL005W_A_misf2 | endoplasmic reticulum | - | - | -
YCL005W_A_cycle_accumulation_sec_acc_Kar2p_complex: YCL005W A cycle accumulation sec acc kar2p complex | 20 H2O + 20 ATP + YCL005W_A_misf2 -> 20 H+ + 20 phosphate + 20 ADP + YCL005W_A_misfolding_acc | endoplasmic reticulum | - | - | -
YCL005W_A_ERAD7C_sec_Dsk2p_Rad23p_Uba1p_complex: YCL005W A ERAD sec Dsk2p Rad23p Uba1p complex | YCL005W_A_misf_G6 -> YCL005W_A_misfolding | cytoplasm | - | - | -
YCL005W_A_degradation_misfolding_c | YCL005W_A_misfolding -> YCL005W_A_subunit | cytoplasm | - | - | -
r_YCL005W_A_subunit_degradation | 67 H2O + 67 ATP + YCL005W_A_subunit -> 67 H+ + 67 phosphate + 2 L-glutamate + 5 L-methionine + 6 L-alanine + 2 L-glutamine + 67 ADP + L-aspartate + 4 L-arginine + 2 L-asparagine + 2 L-serine + L-cysteine + L-histidine + 3 L-isoleucine + 4 L-proline + 3 L-threonine + 3 L-tryptophan + 7 L-leucine + L-lysine + 3 L-phenylalanine + 3 L-valine | cytoplasm | - | - | -
YCL005W_A_COPII_TransM_ERGL1B_sec_Sec12p_Sar1p_Sec23p_Sec24p_Bet1p_Bos1p_complex: YCL005W_A_COPII_TransM_ERGL1B_sec_Sec12p_Sar1p_Sec23p_Sec24p_Bet1p_Bos1p_complex Pre budding complex forming for soluble proteins | H2O + GTP + YCL005W_A -> H+ + phosphate + GDP + YCL005W_A_COP_coated | endoplasmic reticulum | - | - | -
YCL005W_A_Mature: YCL005W_A Mature | YCL005W_A -> YCL005W_A_mature | Golgi | - | - | -
YCL009C_folding_m: YCL009C folding into m | YCL009C_peptide -> YCL009C_folding | mitochondrion | - | - | -
YCL009C_misfold_m: YCL009C Misfolding | YCL009C_folding -> YCL009C_misfolding | mitochondrion | - | - | -
YCL009C_degradation_misfolding_m: YCL009C Misfolding | YCL009C_misfolding -> YCL009C_subunit | mitochondrion | - | - | -
YCL017C_folding_m: YCL017C folding into m | YCL017C_peptide -> YCL017C_folding | mitochondrion | - | - | -
YCL017C_misfold_m: YCL017C Misfolding | YCL017C_folding -> YCL017C_misfolding | mitochondrion | - | - | -
YCL017C_degradation_misfolding_m: YCL017C Misfolding | YCL017C_misfolding -> YCL017C_subunit | mitochondrion | - | - | -
YCL025C_misfold_ERAD_sec_Kar2p_complex: YCL025C ERAD misfold sec Kar2p complex | 16 H2O + 16 ATP + YCL025C -> 16 H+ + 16 phosphate + 16 ADP + YCL025C_misf | endoplasmic reticulum | - | - | -
YCL025C_ERAD2B | YCL025C_misf -> YCL025C_misf_G1 | endoplasmic reticulum | - | - | -
YCL025C_ERAD3B: YCL025C_ER no real function3 | YCL025C_misf_G1 -> YCL025C_misf_G2 | endoplasmic reticulum | - | - | -
YCL025C_ERAD4B: YCL025C_ER no real function4 | YCL025C_misf_G2 -> YCL025C_misf_G3 | endoplasmic reticulum | - | - | -
YCL025C_ERAD5B: YCL025C_GPImisfoldII | YCL025C_misf_G3 -> YCL025C_misf_G4 | endoplasmic reticulum | - | - | -
YCL025C_ERADL_sec_Cue1p_Ubc6p_Ubc7p_Yos9p_Hrd1p_Hrd3p_Der1p_Usa1p_complex: YCL025C_Survaliancecplx formation of misfoled protein_Yos9p_Hrd3p_Hrd1p_Usa1p_Der1p | YCL025C_misf_G4 -> YCL025C_misf_G5 | endoplasmic reticulum | - | - | -
YCL025C_cycle_accumulation | YCL025C_misf -> YCL025C_misf2 | endoplasmic reticulum | - | - | -
YCL025C_cycle_accumulation_sec_acc_Kar2p_complex: YCL025C cycle accumulation sec acc kar2p complex | 160 H2O + 160 ATP + YCL025C_misf2 -> 160 H+ + 160 phosphate + 160 ADP + YCL025C_misfolding_acc | endoplasmic reticulum | - | - | -
YCL025C_ERAD7C_sec_Dsk2p_Rad23p_Uba1p_complex: YCL025C ERAD sec Dsk2p Rad23p Uba1p complex | YCL025C_misf_G6 -> YCL025C_misfolding | cytoplasm | - | - | -
YCL025C_degradation_misfolding_c | YCL025C_misfolding -> YCL025C_subunit | cytoplasm | - | - | -
r_YCL025C_subunit_degradation | 822 H2O + 822 ATP + YCL025C_subunit -> 822 H+ + 822 phosphate + 29 L-glutamate + 16 L-methionine + 63 L-alanine + 23 L-glutamine + 822 ADP + 25 L-aspartate + 56 L-glycine + 24 L-arginine + 22 L-asparagine + 47 L-serine + 11 L-cysteine + 13 L-histidine + 52 L-isoleucine + 21 L-proline + 30 L-threonine + 12 L-tryptophan + 25 L-tyrosine + 60 L-leucine + 27 L-lysine + 40 L-phenylalanine + 38 L-valine | cytoplasm | - | - | -
YCL025C_COPII_TransM_ERGL1B_sec_Sec12p_Sar1p_Sec23p_Sec24p_Bet1p_Bos1p_complex: YCL025C_COPII_TransM_ERGL1B_sec_Sec12p_Sar1p_Sec23p_Sec24p_Bet1p_Bos1p_complex Pre budding complex forming for soluble proteins | H2O + GTP + YCL025C -> H+ + phosphate + GDP + YCL025C_COP_coated | endoplasmic reticulum | - | - | -
YCL025C_Mature: YCL025C Mature | YCL025C -> YCL025C_mature | Golgi | - | - | -
YCL035C_DSB_sec_BIP_NEFS_complex: YCL035C_DSB_PDI_BIP_NEFS_complex Formation of folding complex with Kar2ATP and disulfide bond formation | 2.775 H2O + 2.775 ATP + YCL035C -> 2.775 H+ + 2.775 phosphate + 2.775 ADP + YCL035C_Kar2ATPcplx | endoplasmic reticulum | - | - | -
YCL035C_DSB_PDI_II_sec_PDI1_ERV2_Ero1p_complex: YCL035C_DSB_PDI_II_PDI1_ERV2_Ero1p_complex Formation of folding complex with Kar2ATP and disulfide bond formation | PDI-ox + YCL035C_Kar2ATPcplx -> PDI + YCL035C_DSB | endoplasmic reticulum | - | - | -
YCL035C_misfold_ERAD_sec_Kar2p_complex: YCL035C DSB ERAD misfold sec Kar2p complex | 3 H2O + 3 ATP + YCL035C_DSB -> 3 H+ + 3 phosphate + 3 ADP + YCL035C_DSB_misf | endoplasmic reticulum | - | - | -
YCL035C_ERAD2A_sec_Pdi1p_complex: YCL035C DSB ERAD2A sec Pdi1p complex | 2 glutathione + YCL035C_DSB_misf -> 2 H+ + glutathione disulfide + YCL035C_DSB_misf_G1 | endoplasmic reticulum | - | - | -
YCL035C_ERAD3B: YCL035C_DSB_ER no real function3 | YCL035C_DSB_misf_G1 -> YCL035C_DSB_misf_G2 | endoplasmic reticulum | - | - | -
YCL035C_ERAD4B: YCL035C_DSB_ER no real function4 | YCL035C_DSB_misf_G2 -> YCL035C_DSB_misf_G3 | endoplasmic reticulum | - | - | -
YCL035C_ERAD5B: YCL035C DSB GPImisfoldII | YCL035C_DSB_misf_G3 -> YCL035C_DSB_misf_G4 | endoplasmic reticulum | - | - | -
YCL035C_ERADL_sec_Cue1p_Ubc6p_Ubc7p_Yos9p_Hrd1p_Hrd3p_Der1p_Usa1p_complex: YCL035C_DSB_Survaliancecplx formation of misfoled protein_Yos9p_Hrd3p_Hrd1p_Usa1p_Der1p | YCL035C_DSB_misf_G4 -> YCL035C_DSB_misf_G5 | endoplasmic reticulum | - | - | -
YCL035C_cycle_accumulation_sec_pdi1p_ero1p_complex: YCL035C DSB cycle accumulation sec pdi1p ero1p complex | 10 oxygen + 20 glutathione + YCL035C_DSB_misf -> 10 glutathione disulfide + 10 hydrogen peroxide + YCL035C_DSB_misf2 | endoplasmic reticulum | - | - | -
YCL035C_cycle_accumulation_sec_acc_Kar2p_complex: YCL035C DSB cycle accumulation sec acc kar2p complex | 30 H2O + 30 ATP + YCL035C_DSB_misf2 -> 30 H+ + 30 phosphate + 30 ADP + YCL035C_DSB_misfolding_acc | endoplasmic reticulum | - | - | -
YCL035C_COPII_normal_ERGL1A_sec_Sec12p_Sar1p_Sec23p_Sec24p_Erv29p_Bet1p_Bos1p_complex: YCL035C_DSB_s_COPII_normal_ERGL1A_sec_Sec12p_Sar1p_Sec23p_Sec24p_Erv29p_Bet1p_Bos1p_complex Pre budding complex forming for soluble proteins | H2O + GTP + YCL035C_DSB -> H+ + phosphate + GDP + YCL035C_DSB_COP_coated | endoplasmic reticulum | - | - | -
r_4699: PDI reoxidation ERO1 | oxygen + PDI -> PDI-ox + hydrogen peroxide | endoplasmic reticulum | - | PDI1 and ERO1 and IRE1 | -
r_4698: PDI reoxidation GSSG | 2 glutathione + PDI-ox -> glutathione disulfide + PDI | endoplasmic reticulum | - | PDI1 | -
YCL043C_DSB_PDI_II_sec_PDI1_ERV2_Ero1p_complex: YCL043C_DSB_PDI_II_PDI1_ERV2_Ero1p_complex Formation of folding complex with Kar2ATP and disulfide bond formation | 2 PDI-ox + YCL043C_Kar2ATPcplx -> 2 PDI + YCL043C_DSB | endoplasmic reticulum | - | - | -
YCR083W_DSB_PDI_II_sec_PDI1_ERV2_Ero1p_complex: YCR083W_DSB_PDI_II_PDI1_ERV2_Ero1p_complex Formation of folding complex with Kar2ATP and disulfide bond formation | PDI-ox + YCR083W_Kar2ATPcplx -> PDI + YCR083W_DSB | endoplasmic reticulum | - | - | -
YCR083W_misfold_ERAD_sec_Kar2p_complex: YCR083W DSB ERAD misfold sec Kar2p complex | 3 H2O + 3 ATP + YCR083W_DSB -> 3 H+ + 3 phosphate + 3 ADP + YCR083W_DSB_misf | endoplasmic reticulum | - | - | -
YCR083W_ERAD2A_sec_Pdi1p_complex: YCR083W DSB ERAD2A sec Pdi1p complex | 2 glutathione + YCR083W_DSB_misf -> 2 H+ + glutathione disulfide + YCR083W_DSB_misf_G1 | endoplasmic reticulum | - | - | -
YCR083W_ERAD3B: YCR083W_DSB_ER no real function3 | YCR083W_DSB_misf_G1 -> YCR083W_DSB_misf_G2 | endoplasmic reticulum | - | - | -
YCR083W_ERAD4B: YCR083W_DSB_ER no real function4 | YCR083W_DSB_misf_G2 -> YCR083W_DSB_misf_G3 | endoplasmic reticulum | - | - | -
YCR083W_ERAD5B: YCR083W DSB GPImisfoldII | YCR083W_DSB_misf_G3 -> YCR083W_DSB_misf_G4 | endoplasmic reticulum | - | - | -
YCR083W_ERADL_sec_Cue1p_Ubc6p_Ubc7p_Yos9p_Hrd1p_Hrd3p_Der1p_Usa1p_complex: YCR083W_DSB_Survaliancecplx formation of misfoled protein_Yos9p_Hrd3p_Hrd1p_Usa1p_Der1p | YCR083W_DSB_misf_G4 -> YCR083W_DSB_misf_G5 | endoplasmic reticulum | - | - | -
YCR083W_cycle_accumulation_sec_pdi1p_ero1p_complex: YCR083W DSB cycle accumulation sec pdi1p ero1p complex | 10 oxygen + 20 glutathione + YCR083W_DSB_misf -> 10 glutathione disulfide + 10 hydrogen peroxide + YCR083W_DSB_misf2 | endoplasmic reticulum | - | - | -
YCR083W_cycle_accumulation_sec_acc_Kar2p_complex: YCR083W DSB cycle accumulation sec acc kar2p complex | 30 H2O + 30 ATP + YCR083W_DSB_misf2 -> 30 H+ + 30 phosphate + 30 ADP + YCR083W_DSB_misfolding_acc | endoplasmic reticulum | - | - | -
YCR083W_COPII_normal_ERGL1A_sec_Sec12p_Sar1p_Sec23p_Sec24p_Erv29p_Bet1p_Bos1p_complex: YCR083W_DSB_s_COPII_normal_ERGL1A_sec_Sec12p_Sar1p_Sec23p_Sec24p_Erv29p_Bet1p_Bos1p_complex Pre budding complex forming for soluble proteins | H2O + GTP + YCR083W_DSB -> H+ + phosphate + GDP + YCR083W_DSB_COP_coated | endoplasmic reticulum | - | - | -